A KEGG organism pathway
Organism: Paenibacillus polymyxa Sb3-1 (Prokaryotes > Bacteria > Bacilli > Paenibacillus)
Projected from a reference pathway through KEGG orthologs, so not all of it need apply to this organism.

## Reaction sequence 1
1. L-Valine <=> 3-Methyl-2-oxobutanoic acid. L-Valine + 2-Oxoglutarate <=> 3-Methyl-2-oxobutanoic acid + L-Glutamate (R01214, EC 2.6.1.42). Catalysed by branched-chain amino acid aminotransferase: RE92_17925.
2. 3-Methyl-2-oxobutanoic acid => 2-Dehydropantoate. 5,10-Methylenetetrahydrofolate + 3-Methyl-2-oxobutanoic acid + H2O <=> Tetrahydrofolate + 2-Dehydropantoate (R01226, EC 2.1.2.11). Catalysed by 3-methyl-2-oxobutanoate hydroxymethyltransferase: RE92_22270.
3. 2-Dehydropantoate <=> (R)-Pantoate. (R)-Pantoate + NADP+ <=> 2-Dehydropantoate + NADPH + H+ (R02472, EC 1.1.1.169). Catalysed by 2-dehydropantoate 2-reductase: RE92_08430, RE92_20400, RE92_24160.
4. New starting compound: L-Aspartate => beta-Alanine. L-Aspartate <=> beta-Alanine + CO2 (R00489, EC 4.1.1.11). Catalysed by aspartate 1-decarboxylase: RE92_22280.
5. (R)-Pantoate + beta-Alanine => Pantothenate. ATP + (R)-Pantoate + beta-Alanine <=> AMP + Diphosphate + Pantothenate (R02473, EC 6.3.2.1). Catalysed by pantoate--beta-alanine ligase: RE92_22275.

## Reaction sequence 2
1. Pantothenate => D-4'-Phosphopantothenate. ATP + Pantothenate <=> ADP + D-4'-Phosphopantothenate (R03018, EC 2.7.1.33). Catalysed by type III pantothenate kinase: RE92_11390.
2. D-4'-Phosphopantothenate => (R)-4'-Phosphopantothenoyl-L-cysteine. CTP + D-4'-Phosphopantothenate + L-Cysteine <=> CMP + Diphosphate + (R)-4'-Phosphopantothenoyl-L-cysteine (R04231, EC 6.3.2.5). Catalysed by phosphopantothenoylcysteine decarboxylase / phosphopantothenate---cysteine ligase: RE92_21265.
3. (R)-4'-Phosphopantothenoyl-L-cysteine => Pantetheine 4'-phosphate. (R)-4'-Phosphopantothenoyl-L-cysteine <=> Pantetheine 4'-phosphate + CO2 (R03269, EC 4.1.1.36). Catalysed by phosphopantothenoylcysteine decarboxylase / phosphopantothenate---cysteine ligase: RE92_21265.
4. Pantetheine 4'-phosphate <=> Dephospho-CoA. ATP + Pantetheine 4'-phosphate <=> Diphosphate + Dephospho-CoA (R03035, EC 2.7.7.3). Catalysed by pantetheine-phosphate adenylyltransferase: coaD (RE92_02660).
5. Dephospho-CoA => CoA. ATP + Dephospho-CoA <=> ADP + CoA (R00130, EC 2.7.1.24). Catalysed by dephospho-CoA kinase: RE92_03815.

## Further reactions
- 3-Aminopropanal => beta-Alanine. 3-Aminopropanal + NAD+ + H2O <=> beta-Alanine + NADH + H+ (R00904, EC 1.2.1.3). Catalysed by aldehyde dehydrogenase (NAD+): RE92_11300.
- CoA + Apo-[acyl-carrier protein] => Acyl-carrier protein + Adenosine 3',5'-bisphosphate. CoA + Apo-[acyl-carrier protein] <=> Adenosine 3',5'-bisphosphate + Acyl-carrier protein (R01625, EC 2.7.8.7, 2.7.8.-). Catalysed by holo-[acyl-carrier protein] synthase: RE92_08120; 4'-phosphopantetheinyl transferase: RE92_04360, RE92_20805.
- Pyruvate => (S)-2-Acetolactate. (S)-2-Acetolactate + CO2 <=> 2 Pyruvate (R00226, EC 2.2.1.6). Catalysed by acetolactate synthase I/II/III large subunit: RE92_01685, RE92_04815, RE92_11295; acetolactate synthase I/III small subunit: RE92_04810.
- (S)-2-Acetolactate => (R)-2,3-Dihydroxy-3-methylbutanoate. (R)-2,3-Dihydroxy-3-methylbutanoate + NADP+ <=> (S)-2-Acetolactate + NADPH + H+ (R04439, EC 1.1.1.86). Catalysed by ketol-acid reductoisomerase: RE92_04805.
- (R)-2,3-Dihydroxy-3-methylbutanoate => 3-Methyl-2-oxobutanoic acid. (R)-2,3-Dihydroxy-3-methylbutanoate <=> 3-Methyl-2-oxobutanoic acid + H2O (R04441, EC 4.2.1.9). Catalysed by dihydroxy-acid dehydratase: RE92_18280.
- Pantetheine => Pantetheine 4'-phosphate. ATP + Pantetheine <=> ADP + Pantetheine 4'-phosphate (R02971, EC 2.7.1.33). Catalysed by type III pantothenate kinase: RE92_11390.
- N-((R)-Pantothenoyl)-L-cysteine => (R)-4'-Phosphopantothenoyl-L-cysteine. ATP + N-((R)-Pantothenoyl)-L-cysteine <=> ADP + (R)-4'-Phosphopantothenoyl-L-cysteine (R04391, EC 2.7.1.33). Catalysed by type III pantothenate kinase: RE92_11390.

Name of this pathway: Pantothenate and CoA biosynthesis - Paenibacillus polymyxa Sb3-1
KEGG pathway ppoy00770
Class: Metabolism > Metabolism of cofactors and vitamins

## Modules complete in this genome
- Valine/isoleucine biosynthesis, pyruvate => valine / 2-oxobutanoate => isoleucine (M00019)
- Pantothenate biosynthesis, valine/L-aspartate => pantothenate (M00119)
- Coenzyme A biosynthesis, pantothenate => CoA (M00120)
